One subsystem of AGORA2 Enterobacter cloacae subsp cloacae ATCC 13047, a genome-scale metabolic model of Enterobacter cloacae subsp cloacae ATCC 13047, version 2.01: 37 reactions and 50 genes.

- 2-Hydroxy-3-keto-5-methylthiopentenyl-1-phosphate => 2,3-diketo-5-methylthio-1-phosphopentane in the cytosol. 2-Hydroxy-3-keto-5-methylthiopentenyl-1-phosphate isomerase (EC 5.3.2.5), encoded by ECL_03087.
- 2,3-diketo-5-methylthio-1-phosphopentane + H2O => 1,2-Dihydroxy-5-(Methylthio)Pent-1-En-3-One + H+ + phosphate in the cytosol. Acireductone Synthase (Homo Sapiens), encoded by ECL_03087.
- 1,2-Dihydroxy-5-(Methylthio)Pent-1-En-3-One + O2 => 2-keto-4-methylthiobutyrate + Formate + H+ in the cytosol. Acireductone Dixoygenase 1 (Homo Sapiens), encoded by YP_003613573.1 or ECL_03088.
- 2-keto-4-methylthiobutyrate + L-glutamate => 2-Oxoglutarate + L-methionine in the cytosol. 2-keto-4-methylthiobutyrate transamination (EC 2.6.1.5, 2.6.1.57), encoded by ECL_03085.
- ATP + H2O + L-methionine => S-Adenosyl-L-methionine + phosphate + Diphosphate in the cytosol. Methionine Adenosyltransferase (EC 2.5.1.6), encoded by YP_003614752.1 or ECL_04271.
- 5 Methyltetrahydropteroyltri L glutamate + S-Adenosyl-L-homocysteine + H+ <=> S-Adenosyl-L-methionine + Tetrahydropteroyltri L glutamate in the cytosol. Methyltransferase (EC 2.1.1.-), encoded by ECL_04966 or ECL_02095.
- S-Adenosyl-L-methionine + (S)-Coclaurine <=> S-Adenosyl-L-homocysteine + H+ + (S)-N-Methylcoclaurine in the cytosol. S-adenosyl-L-methionine:(S)-coclaurine-N-methyltransferase, encoded by ECL_01974 or YP_003612475.1.
- S-Adenosyl-L-homocysteine + H2O <=> Adenosine + L-homocysteine in the cytosol. Adenosylhomocysteinase (EC 3.3.1.1), encoded by YP_003613591.1 or ECL_01132 or ECL_01889.
- L-homocysteine + L-serine => L-cystathionine + H2O in the cytosol. Cystathionine Beta-Synthase (EC 4.2.1.22), encoded by 716541.4.1457_7.peg or 716541.4.2540_8.peg or 716541.4.3905_5.peg or 716541.4.3910_7.peg.
- L-cystathionine + H2O => 2-Oxobutanoate + L-cysteine + Ammonium in the cytosol. Cystathionine G-Lyase (EC 4.4.1.1), encoded by ECL_02361.
- H2O + O-Succinyl-L-homoserine <=> 2-Oxobutanoate + H+ + Ammonium + Succinate in the cytosol. O-succinylhomoserine lyase (elimination), reversible (EC 4.2.99.9), encoded by ECL_05039 or YP_003612853.1 or YP_003615510.1.
- L-cysteine + O-Succinyl-L-homoserine <=> L-cystathionine + H+ + Succinate in the cytosol. O-succinylhomoserine lyase reversible (EC 4.2.99.9), encoded by YP_003612853.1 or ECL_05039 or YP_003615510.1.
- L-cystathionine + H2O => L-homocysteine + Ammonium + Pyruvate in the cytosol. cystathionine b-lyase (EC 4.4.1.8), encoded by 716541.4.4484_18.peg.
- S-Adenosyl-L-methionine + L-homocysteine => S-Adenosyl-L-homocysteine + H+ + L-methionine in the cytosol. homocysteine S-methyltransferase (EC 2.1.1.10), encoded by 716541.4.1356.peg.
- S-Adenosyl-L-homocysteine + H2O <=> Adenine + S-Ribosyl-L-homocysteine in the cytosol. S-adenosylhomocysteine nucleosidase reversible (EC 3.2.2.9), encoded by ECL_00963 and ECL_00963.
- S-Ribosyl-L-homocysteine => 4,5-dihydroxy-2,3-pentanedione + L-homocysteine in the cytosol. S-ribosylhomocysteine cleavage enzyme (EC 4.4.1.21), encoded by YP_003614509.1 or ECL_04026.
- L-homocysteine + S-Methyl-L-methionine => H+ + 2 L-methionine in the cytosol. Homocysteine Methyltransferase (EC 2.1.1.10), encoded by ECL_01102.
- H2O + L-methionine => 2-Oxobutanoate + Methanethiol + Ammonium in the cytosol. methionine g lyase (EC 4.4.1.11), encoded by ECL_01369 or YP_003611879.1.
- L-methionine <=> 2-Aminobut-2-enoate + Methanethiol in the cytosol. L-methionine methanethiol-lyase, encoded by ECL_01369 or YP_003611879.1.
- L-Methionine Sulfoxide + Reduced thioredoxin <=> H2O + L-methionine + Oxidized thioredoxin in the cytosol. L-methionine-S-oxide reductase, reversible (EC 1.8.4.13, 1.8.4.14), encoded by ECL_00623.
- O-Acetyl-L-serine + Reduced thioredoxin + thiosulfate(2-) <=> Acetate + L-cysteine + H+ + Sulfite + Oxidized thioredoxin in the cytosol. cysteine synthase (Thiosulfate) (EC 2.5.1.47), encoded by ECL_03744.
- L-cysteine + H2O => Hydrogen sulfide + Ammonium + Pyruvate in the cytosol. Cysteine Desulfhydrase (EC 4.4.1.1), encoded by ECL_02361 or (ECL_04330 or YP_003614809.1).
- O-Acetyl-L-serine + Hydrogen sulfide => Acetate + L-cysteine + H+ in the cytosol. cysteine synthase (EC 2.5.1.47), encoded by 716541.4.1457_7.peg or 716541.4.2540_8.peg or 716541.4.3905_5.peg or 716541.4.3910_7.peg.
- L-cysteine <=> D-Cysteine in the cytosol. Cysteine racemase, no gene assigned.
- D-Cysteine + H2O <=> Hydrogen sulfide + Ammonium + Pyruvate in the cytosol. D-cysteine desulfhydrase, no gene assigned.
- 3-Sulfolactate <=> H+ + Pyruvate + Sulfite in the cytosol. 3-sulfolactate bisulfite-lyase, encoded by ECL_02333.
- 3-mercaptopyruvate + Sulfite => Pyruvate + thiosulfate(2-) in the cytosol. 3-Mercaptopyruvate:Cyanide Sulfurtransferase (EC 2.8.1.2), encoded by ECL_02961 or YP_003613446.1.
- O-Acetyl-L-homoserine + L-cysteine => Acetate + L-cystathionine + H+ in the cytosol. O-Acetyl-L-homoserine succinate-lyase (adding cysteine) (EC 2.5.1.48), encoded by 716541.4.5172.peg.
- 5-Methyltetrahydrofolate + L-homocysteine => H+ + L-methionine + 5,6,7,8-Tetrahydrofolate in the cytosol. Methionine Synthase (EC 2.1.1.13), encoded by 716541.4.558.peg.
- 5 Methyltetrahydropteroyltri L glutamate + L-homocysteine => L-methionine + Tetrahydropteroyltri L glutamate in the cytosol. 5 methyltetrahydropteroyltriglutamate homocysteine S methyltransferase (EC 2.1.1.14), encoded by 716541.4.2217_20.peg or 716541.4.2291_18.peg or 716541.4.5101_18.peg.
- 3 S-Adenosyl-L-methionine <=> 3 5-Methylthioadenosine + 4 H+ + Nicotianamine in the cytosol. S-adenosyl-L-methionine:S-adenosyl-L-methionine 3-amino-3-carboxypropyltransferase, encoded by ECL_03744.
- L-homoserine + Succinyl-CoA => CoA + O-Succinyl-L-homoserine in the cytosol. homoserine O-succinyltransferase (EC 2.3.1.46), encoded by 716541.4.553.peg.
- 3-Mercaptolactate + NAD+ <=> H+ + 3-mercaptopyruvate + NADH in the cytosol. 3-Mercaptolactate:NAD+ Oxidoreductase (EC 1.1.1.27), encoded by YP_003610677.1 or ECL_00160.
- hydrogen cyanide + 3-mercaptopyruvate => H+ + Pyruvate + thiocyanate in the cytosol. 3-Mercaptopyruvate Sulfurtransferase (EC 2.8.1.2), encoded by ECL_02961 or YP_003613446.1.
- Phosphoadenosine phosphosulfate + Reduced thioredoxin => 2 H+ + adenosine 3,5-bismonophosphate(4-) + Sulfite + Oxidized thioredoxin in the cytosol. RE3009C, encoded by ECL_04104 and unknown gene.
- Acetyl-CoA + L-serine => O-Acetyl-L-serine + CoA in the cytosol. Serine acetyltransferase (EC 2.3.1.30), encoded by 716541.4.3851_4.peg or 716541.4.451_1.peg.
- L-serine => Ammonium + Pyruvate in the cytosol. L-Serine Ammonia-Lyase Ec:4.3.1.17, encoded by YP_003614613.1 or ((ECL_04130 or ECL_01490) and (ECL_01490 or ECL_04130)).

Genes: ECL_04966, ECL_02095, YP_003613591.1, ECL_01132, ECL_01889, ECL_00963, ECL_01974, YP_003612475.1, ECL_03744, ECL_02361, ECL_04330, YP_003614809.1, 716541.4.1457_7.peg, 716541.4.2540_8.peg, 716541.4.3905_5.peg, 716541.4.3910_7.peg, 716541.4.4484_18.peg, YP_003613573.1, ECL_03088, ECL_03087, 716541.4.1356.peg, ECL_01102, ECL_02961, YP_003613446.1, 716541.4.553.peg, YP_003610677.1, ECL_00160, YP_003614752.1, ECL_04271, 716541.4.5172.peg, ECL_01369, YP_003611879.1, 716541.4.558.peg, ECL_00623, 716541.4.2217_20.peg, 716541.4.2291_18.peg, 716541.4.5101_18.peg, ECL_04104, YP_003614509.1, ECL_04026, 716541.4.3851_4.peg, 716541.4.451_1.peg, YP_003612853.1, ECL_05039, YP_003615510.1, ECL_02333, ECL_03085, YP_003614613.1, ECL_04130, ECL_01490

Subsystem: Methionine and cysteine metabolism